Biosynthesis of amino acids - Miniopterus natalensis (Natal long-fingered bat)
KEGG pathway mna01230
Organism: Miniopterus natalensis (Natal long-fingered bat) (Eukaryotes > Animals > Mammals > Chiroptera)
The steps and any description are KEGG's general ones. This genome's genes are matched to them by orthology.
Class: Pathway map

This map presents a modular architecture of the biosynthesis pathways of twenty amino acids, which may be viewed as consisting of the core part and its extensions. The core part is the KEGG module for conversion of three-carbon compounds from glyceraldehyde-3P to pyruvate, together with the pathways around serine and glycine. This KEGG module is the most conserved one in the KEGG MODULE database and is found in almost all the completely sequenced genomes. The extensions are the pathways containing the reaction modules RM001, RM033, RM032, and RM002 for biosynthesis of branched-chain amino acids (left) and basic amino acids (bottom), and the pathways for biosynthesis of histidine and aromatic amino acids (top right). It is interesting to note that the so-called essential amino acids that cannot be synthesized in human and other organisms generally appear in these extensions. Furthermore, the bottom extension of basic amino acids appears to be most divergent containing multiple pathways for lysine biosynthesis and multiple gene sets for arginine biosynthesis.

Glycolysis, core module involving three-carbon compounds (module M00002, complete in this genome)
1. Glycerone phosphate <=> D-Glyceraldehyde 3-phosphate. D-Glyceraldehyde 3-phosphate <=> Glycerone phosphate (R01015, EC 5.3.1.1). Catalysed by triosephosphate isomerase (TIM): TPI1 (107544005).
2. D-Glyceraldehyde 3-phosphate <=> 3-Phospho-D-glyceroyl phosphate. D-Glyceraldehyde 3-phosphate + Orthophosphate + NAD+ <=> 3-Phospho-D-glyceroyl phosphate + NADH + H+ (R01061, EC 1.2.1.12). Catalysed by glyceraldehyde 3-phosphate dehydrogenase (phosphorylating): 107524066, 107525423, 107525765, 107532898, 107538911, 107540538, GAPDH (107544089).
3. 3-Phospho-D-glyceroyl phosphate <=> 3-Phospho-D-glycerate. ATP + 3-Phospho-D-glycerate <=> ADP + 3-Phospho-D-glyceroyl phosphate (R01512, EC 2.7.2.3). Catalysed by phosphoglycerate kinase: PGK1 (107532767), PGK2 (107536865).
4. 3-Phospho-D-glycerate <=> 2-Phospho-D-glycerate. 2-Phospho-D-glycerate <=> 3-Phospho-D-glycerate (R01518, EC 5.4.2.11). Catalysed by 2,3-bisphosphoglycerate-dependent phosphoglycerate mutase: PGAM2 (107542068), PGAM1 (107542651).
5. 2-Phospho-D-glycerate <=> Phosphoenolpyruvate. 2-Phospho-D-glycerate <=> Phosphoenolpyruvate + H2O (R00658, EC 4.2.1.11). Catalysed by enolase 1/2/3: ENO3 (107528015), ENO1 (107538430), ENO2 (107544063); enolase 4: ENO4 (107536471).
6. Phosphoenolpyruvate => Pyruvate. ATP + Pyruvate <=> ADP + Phosphoenolpyruvate (R00200, EC 2.7.1.40). Catalysed by pyruvate kinase: PKM (107528315); pyruvate kinase isozymes R/L: PKLR (107543786).

Urea cycle (module M00029, complete in this genome)
1. Ammonia => Carbamoyl phosphate. 2 ATP + Ammonia + CO2 + H2O <=> 2 ADP + Orthophosphate + Carbamoyl phosphate (R00149, EC 6.3.4.16). Catalysed by carbamoyl-phosphate synthase (ammonia): CPS1 (107524839).
2. Carbamoyl phosphate + L-Ornithine => L-Citrulline. Carbamoyl phosphate + L-Ornithine <=> Orthophosphate + L-Citrulline (R01398, EC 2.1.3.3). Catalysed by ornithine carbamoyltransferase: OTC (107524975).
3. L-Citrulline + L-Aspartate => N-(L-Arginino)succinate. ATP + L-Citrulline + L-Aspartate <=> AMP + Diphosphate + N-(L-Arginino)succinate (R01954, EC 6.3.4.5). Catalysed by argininosuccinate synthase: ASS1 (107524648).
4. N-(L-Arginino)succinate => L-Arginine + Fumarate. N-(L-Arginino)succinate <=> Fumarate + L-Arginine (R01086, EC 4.3.2.1). Catalysed by argininosuccinate lyase: ASL (107524399).
5. L-Arginine => L-Ornithine + Urea. L-Arginine + H2O <=> L-Ornithine + Urea (R00551, EC 3.5.3.1). Catalysed by arginase: ARG1 (107530964), ARG2 (107545688).

Pentose phosphate pathway, non-oxidative phase, fructose-6P => ribose-5P (module M00007, complete in this genome)
1. D-Fructose 6-phosphate + D-Glyceraldehyde 3-phosphate <=> D-Erythrose 4-phosphate + D-Xylulose 5-phosphate (R01067, EC 2.2.1.1). Catalysed by transketolase: TKT (107534934), TKTL1 (107538799), TKTL2 (107540755).
2. D-Erythrose 4-phosphate + D-Fructose 6-phosphate <=> Sedoheptulose 7-phosphate + D-Glyceraldehyde 3-phosphate. Sedoheptulose 7-phosphate + D-Glyceraldehyde 3-phosphate <=> D-Erythrose 4-phosphate + D-Fructose 6-phosphate (R08575, EC 2.2.1.2). Catalysed by transaldolase: TALDO1 (107542345).
3. Sedoheptulose 7-phosphate + D-Glyceraldehyde 3-phosphate <=> D-Ribose 5-phosphate + D-Xylulose 5-phosphate (R01641, EC 2.2.1.1). Catalysed by transketolase: TKT, TKTL1, TKTL2.
4. D-Xylulose 5-phosphate <=> D-Ribulose 5-phosphate. D-Ribulose 5-phosphate <=> D-Xylulose 5-phosphate (R01529, EC 5.1.3.1). Catalysed by ribulose-phosphate 3-epimerase: RPE (107524727).
5. D-Ribulose 5-phosphate <=> D-Ribose 5-phosphate. D-Ribose 5-phosphate <=> D-Ribulose 5-phosphate (R01056, EC 5.3.1.6). Catalysed by ribose 5-phosphate isomerase A: RPIA (107528719).

Citrate cycle, first carbon oxidation, oxaloacetate => 2-oxoglutarate (module M00010, complete in this genome)
1. Oxaloacetate + Acetyl-CoA => Citrate. Citrate + CoA <=> Acetyl-CoA + H2O + Oxaloacetate (R00351, EC 2.3.3.1). Catalysed by citrate synthase: CS (107546195).
2. Citrate => Isocitrate. Citrate <=> cis-Aconitate + H2O (R01325, EC 4.2.1.3). Catalysed by aconitate hydratase: ACO2 (107534980), ACO1 (107543090). Then: Isocitrate <=> cis-Aconitate + H2O (R01900, EC 4.2.1.3). Catalysed by aconitate hydratase: ACO2, ACO1. Alternatively: Citrate <=> Isocitrate (R01324, EC 4.2.1.3). Catalysed by aconitate hydratase: ACO2, ACO1.
3. Isocitrate => 2-Oxoglutarate. Isocitrate + NADP+ <=> Oxalosuccinate + NADPH + H+ (R01899, EC 1.1.1.42). Catalysed by isocitrate dehydrogenase: IDH1 (107524719), IDH2 (107540392). Then: Oxalosuccinate <=> 2-Oxoglutarate + CO2 (R00268, EC 1.1.1.42). Catalysed by isocitrate dehydrogenase: IDH1, IDH2. Alternatively: Isocitrate + NADP+ <=> 2-Oxoglutarate + CO2 + NADPH + H+ (R00267, EC 1.1.1.42). Catalysed by isocitrate dehydrogenase: IDH1, IDH2. Alternatively: Isocitrate + NAD+ <=> 2-Oxoglutarate + CO2 + NADH + H+ (R00709, EC 1.1.1.41). Catalysed by isocitrate dehydrogenase (NAD+): 107528542, IDH3A (107534478), IDH3G (107538813), IDH3B (107539344).

Serine biosynthesis, glycerate-3P => serine (module M00020, complete in this genome)
1. 3-Phospho-D-glycerate <=> 3-Phosphonooxypyruvate. 3-Phospho-D-glycerate + NAD+ <=> 3-Phosphonooxypyruvate + NADH + H+ (R01513, EC 1.1.1.95). Catalysed by D-3-phosphoglycerate dehydrogenase / 2-oxoglutarate reductase: PHGDH (107545345).
2. 3-Phosphonooxypyruvate <=> O-Phospho-L-serine. O-Phospho-L-serine + 2-Oxoglutarate <=> 3-Phosphonooxypyruvate + L-Glutamate (R04173, EC 2.6.1.52). Catalysed by phosphoserine aminotransferase: PSAT1 (107545028).
3. O-Phospho-L-serine => L-Serine. O-Phospho-L-serine + H2O <=> L-Serine + Orthophosphate (R00582, EC 3.1.3.3). Catalysed by phosphoserine phosphatase: PSPH (107524374).

Proline biosynthesis, glutamate => proline (module M00015, complete in this genome)
1. L-Glutamate => L-Glutamyl 5-phosphate. ATP + L-Glutamate <=> ADP + L-Glutamyl 5-phosphate (R00239, EC 2.7.2.11). Catalysed by delta-1-pyrroline-5-carboxylate synthetase: ALDH18A1 (107542608).
2. L-Glutamyl 5-phosphate => L-Glutamate 5-semialdehyde. L-Glutamate 5-semialdehyde + Orthophosphate + NADP+ <=> L-Glutamyl 5-phosphate + NADPH + H+ (R03313, EC 1.2.1.41). Catalysed by delta-1-pyrroline-5-carboxylate synthetase: ALDH18A1.
3. L-Glutamate 5-semialdehyde => (S)-1-Pyrroline-5-carboxylate. L-Glutamate 5-semialdehyde <=> (S)-1-Pyrroline-5-carboxylate + H2O (R03314). Non-enzymatic.
4. (S)-1-Pyrroline-5-carboxylate => L-Proline. L-Proline + NADP+ <=> (S)-1-Pyrroline-5-carboxylate + NADPH + H+ (R01251, EC 1.5.1.2). Catalysed by pyrroline-5-carboxylate reductase: PYCR1 (107539094), PYCR2 (107543591), PYCR3 (107544220).

Cysteine biosynthesis, homocysteine + serine => cysteine (module M00338, complete in this genome)
1. L-Serine + L-Homocysteine => L-Cystathionine. L-Serine + L-Homocysteine <=> L-Cystathionine + H2O (R01290, EC 4.2.1.22). Catalysed by cystathionine beta-synthase: CBS (107541251).
2. L-Cystathionine => L-Cysteine. L-Cystathionine + H2O <=> L-Cysteine + Ammonia + 2-Oxobutanoate (R01001, EC 4.4.1.1). Catalysed by cystathionine gamma-lyase: CTH (107540121).

Further reactions
- 3-Methyl-2-oxobutanoic acid <=> L-Valine. L-Valine + 2-Oxoglutarate <=> 3-Methyl-2-oxobutanoic acid + L-Glutamate (R01214, EC 2.6.1.42). Catalysed by branched-chain amino acid aminotransferase: BCAT1 (107525263), BCAT2 (107531850).
- (S)-3-Methyl-2-oxopentanoic acid <=> L-Isoleucine. L-Isoleucine + 2-Oxoglutarate <=> (S)-3-Methyl-2-oxopentanoic acid + L-Glutamate (R02199, EC 2.6.1.42). Catalysed by branched-chain amino acid aminotransferase: BCAT1, BCAT2.
- L-Homocysteine => L-Methionine. 5-Methyltetrahydrofolate + L-Homocysteine <=> Tetrahydrofolate + L-Methionine (R00946, EC 2.1.1.13). Catalysed by 5-methyltetrahydrofolate--homocysteine methyltransferase: MTR (107527194).
- L-Glutamate => N-Acetyl-L-glutamate. Acetyl-CoA + L-Glutamate <=> CoA + N-Acetyl-L-glutamate (R00259, EC 2.3.1.1). Catalysed by N-acetylglutamate synthase: NAGS (107528900).
- L-Threonine => 2-Oxobutanoate. L-Threonine <=> 2-Oxobutanoate + Ammonia (R00996, EC 4.3.1.19). Catalysed by L-serine/L-threonine ammonia-lyase: SDSL (107529580), SDS (107529587).
- L-Methionine => S-Adenosyl-L-methionine. Orthophosphate + Diphosphate + S-Adenosyl-L-methionine <=> ATP + L-Methionine + H2O (R00177, EC 2.5.1.6). Catalysed by S-adenosylmethionine synthetase: MAT1A (107523851), MAT2A (107528661), MAT2B (107537886).
- N-Acetylornithine => L-Ornithine. N-Acetylornithine + H2O <=> Acetate + L-Ornithine (R00669, EC 3.5.1.14). Catalysed by aminoacylase: ACY1 (107540194).
- D-Fructose 6-phosphate <=> D-Fructose 1,6-bisphosphate. ATP + D-Fructose 6-phosphate <=> ADP + D-Fructose 1,6-bisphosphate (R00756, EC 2.7.1.11). Catalysed by 6-phosphofructokinase 1: PFKM (107528225), PFKL (107537479), PFKP (107538240).
- D-Fructose 1,6-bisphosphate <=> D-Glyceraldehyde 3-phosphate. D-Fructose 1,6-bisphosphate <=> Glycerone phosphate + D-Glyceraldehyde 3-phosphate (R01068, EC 4.1.2.13). Catalysed by fructose-bisphosphate aldolase, class I: ALDOC (107528778), ALDOA (107541506), ALDOB (107546603).
- Phenylpyruvate => L-Phenylalanine. L-Phenylalanine + 2-Oxoglutarate <=> Phenylpyruvate + L-Glutamate (R00694, EC 2.6.1.1). Catalysed by aspartate aminotransferase, cytoplasmic: GOT1L1 (107535444), ADRB3 (107536783), GOT1 (107542649); aspartate aminotransferase, mitochondrial: GOT2 (107532258).
- 3-(4-Hydroxyphenyl)pyruvate => L-Tyrosine. L-Tyrosine + 2-Oxoglutarate <=> 3-(4-Hydroxyphenyl)pyruvate + L-Glutamate (R00734, EC 2.6.1.1). Catalysed by aspartate aminotransferase, cytoplasmic: GOT1L1, ADRB3, GOT1; aspartate aminotransferase, mitochondrial: GOT2.
- D-Ribose 5-phosphate => 5-Phospho-alpha-D-ribose 1-diphosphate. ATP + D-Ribose 5-phosphate <=> AMP + 5-Phospho-alpha-D-ribose 1-diphosphate (R01049, EC 2.7.6.1). Catalysed by ribose-phosphate pyrophosphokinase: 107528547, PRPS1 (107532138), PRPS2 (107539213).
- Pyruvate => Oxaloacetate. ATP + Pyruvate + HCO3- <=> ADP + Orthophosphate + Oxaloacetate (R00344, EC 6.4.1.1). Catalysed by pyruvate carboxylase: PC (107533591).
- L-Aspartate <=> Oxaloacetate. L-Aspartate + 2-Oxoglutarate <=> Oxaloacetate + L-Glutamate (R00355, EC 2.6.1.1). Catalysed by aspartate aminotransferase, cytoplasmic: GOT1L1, ADRB3, GOT1; aspartate aminotransferase, mitochondrial: GOT2.
- L-Aspartate => L-Asparagine. ATP + L-Aspartate + L-Glutamine + H2O <=> AMP + Diphosphate + L-Asparagine + L-Glutamate (R00578, EC 6.3.5.4). Catalysed by asparagine synthase (glutamine-hydrolysing): ASNS (107541748).
- L-Glutamate => L-Glutamine. ATP + L-Glutamate + Ammonia <=> ADP + Orthophosphate + L-Glutamine (R00253, EC 6.3.1.2). Catalysed by glutamine synthetase: GLUL (107546301).
- Glycine <=> L-Serine. 5,10-Methylenetetrahydrofolate + Glycine + H2O <=> Tetrahydrofolate + L-Serine (R00945, EC 2.1.2.1). Catalysed by glycine hydroxymethyltransferase: SHMT1 (107524528), SHMT2 (107546144).
- L-Serine => Pyruvate. L-Serine <=> Pyruvate + Ammonia (R00220, EC 4.3.1.17, 4.3.1.19). Catalysed by L-serine/L-threonine ammonia-lyase: SDSL, SDS.
- 2-Oxoglutarate <=> L-Glutamate. L-Alanine + 2-Oxoglutarate <=> Pyruvate + L-Glutamate (R00258, EC 2.6.1.2). Catalysed by alanine transaminase: GPT2 (107535854), GPT (107539959).
- (S)-1-Pyrroline-5-carboxylate => L-Proline. L-Proline + NAD+ <=> (S)-1-Pyrroline-5-carboxylate + NADH + H+ (R01248, EC 1.5.1.2). Catalysed by pyrroline-5-carboxylate reductase: PYCR1, PYCR2, PYCR3.
- L-Phenylalanine => L-Tyrosine. Tetrahydrobiopterin + L-Phenylalanine + Oxygen <=> Dihydrobiopterin + L-Tyrosine + H2O (R01795, EC 1.14.16.1). Catalysed by phenylalanine-4-hydroxylase: PAH (107545112).
- L-Leucine <=> 4-Methyl-2-oxopentanoate. L-Leucine + 2-Oxoglutarate <=> 4-Methyl-2-oxopentanoate + L-Glutamate (R01090, EC 2.6.1.42). Catalysed by branched-chain amino acid aminotransferase: BCAT1, BCAT2.

Modules complete in this genome
- Serine biosynthesis, glycerate-3P => serine (M00020)
- Urea cycle (M00029)
- Cysteine biosynthesis, homocysteine + serine => cysteine (M00338)
- Citrate cycle, first carbon oxidation, oxaloacetate => 2-oxoglutarate (M00010)
- Glycolysis, core module involving three-carbon compounds (M00002)
- PRPP biosynthesis, ribose-5P => PRPP (M00005)
- Pentose phosphate pathway, non-oxidative phase, fructose-6P => ribose-5P (M00007)
- Proline biosynthesis, glutamate => proline (M00015)
- Arginine biosynthesis, ornithine => arginine (M00844)
